Histidine metabolism in Leptospira biflexa serovar Patoc strain 'Patoc 1 (Paris)'
Subsystem of KBase model GCF_000017685.1, a genome-scale metabolic model of Leptospira biflexa serovar Patoc strain 'Patoc 1 (Paris)'. It holds 12 reactions and 12 genes.
The model file names no subsystems; reactions are grouped by the subsystem or pathway that their identifiers have in BiGG, VMH, KEGG or MetaCyc, so a group may be only a fragment of its pathway.

1. 5-Amino-2-oxopentanoate:2-oxoglutarate aminotransferase, EC 2.6.1.9
   2-Oxoglutarate + L-histidinol-phosphate <=> L-Glutamate + imidazole acetol-phosphate  (cytosol)
   Genes: LEPBI_RS09125
   KEGG R03243

2. 1-(5-phospho-D-ribosyl)-ATP:diphosphate phospho-alpha-D-ribosyl-transferase, EC 2.4.2.17
   ATP + PRPP => PPi + H+ + Phosphoribosyl-ATP  (cytosol)
   Genes: LEPBI_RS12755 or LEPBI_RS09560
   KEGG R01071

3. Phosphoribosyl-ATP pyrophosphohydrolase, EC 3.6.1.31
   H2O + Phosphoribosyl-ATP => PPi + 2 H+ + Phosphoribosyl-AMP  (cytosol)
   Genes: LEPBI_RS16190 and LEPBI_RS04605
   KEGG R04035

4. 1-(5-phospho-D-ribosyl)-AMP 1,6-hydrolase, EC 3.5.4.19
   H2O + Phosphoribosyl-AMP <=> phosphoribosylformiminoaicar-phosphate  (cytosol)
   Genes: LEPBI_RS16190 and LEPBI_RS04605
   KEGG R04037

5. N-(5'-Phospho-D-ribosylformimino)-5-amino-1- (5''-phospho-D-ribosyl)-4-imidazolecarboxamide ketol-isomerase, EC 5.3.1.16
   H+ + phosphoribosylformiminoaicar-phosphate <=> phosphoribulosylformimino-AICAR-phosphate  (cytosol)
   Genes: LEPBI_RS04290
   KEGG R04640

6. Imidazole-glycerol-3-phosphate synthase, EC 2.4.2.-, 4.1.3.-, 4.3.2.10
   L-Glutamine + phosphoribulosylformimino-AICAR-phosphate => L-Glutamate + 2 H+ + D-erythro-imidazol-glycerol-phosphate + AICAR  (cytosol)
   Genes: LEPBI_RS04285 and LEPBI_RS08540
   KEGG R04558

7. D-erythro-1-(Imidazol-4-yl)glycerol 3-phosphate hydro-lyase, EC 4.2.1.19
   D-erythro-imidazol-glycerol-phosphate => H2O + imidazole acetol-phosphate  (cytosol)
   Genes: LEPBI_RS04280
   KEGG R03457

8. Imidazole acetaldehyde:NAD+ oxidoreductase, EC 1.2.1.3
   H2O + NAD + Imidazole acetaldehyde => NADH + 2 H+ + 4-Imidazoleacetate  (cytosol)
   Genes: LEPBI_RS14425
   KEGG R04065

9. L-Histidinol-phosphate phosphohydrolase, EC 3.1.3.15
   H2O + L-histidinol-phosphate => Phosphate + L-Histidinol  (cytosol)
   KEGG R03013

10. L-Histidinol:NAD+ oxidoreductase, EC 1.1.1.23
   NAD + L-Histidinol <=> NADH + H+ + L-Histidinal  (cytosol)
   Genes: LEPBI_RS09020
   KEGG R03012

11. L-Histidinal:NAD+ oxidoreductase, EC 1.1.1.23
   H2O + NAD + L-Histidinal => NADH + 2 H+ + L-Histidine  (cytosol)
   Genes: LEPBI_RS09020
   KEGG R01163

12. L-histidine ammonia-lyase (urocanate-forming), EC 4.3.1.3
   L-Histidine => NH3 + Urocanate  (cytosol)
   Genes: LEPBI_RS03600
   KEGG R01168

Genes: LEPBI_RS09125, LEPBI_RS03600, LEPBI_RS12755, LEPBI_RS09560, LEPBI_RS09020, LEPBI_RS16190, LEPBI_RS04605, LEPBI_RS04290, LEPBI_RS04285, LEPBI_RS08540, LEPBI_RS14425, LEPBI_RS04280